One subsystem of Arnold2014_WT_cold_Loopless_100140 (HAHerrmann/FluxSamplingCol0Fum2), a genome-scale metabolic model of Arabidopsis thaliana: 5 reactions and 19 genes.

reaction | equation | compartment | EC | gene rule | PMID
SBP aldolase | Erythrose 4-phosphate + Dihydroxyacetone phosphate => Sedoheptulose 1,7-bisphosphate | chloroplast | 4.1.2.13 | 4*(PDE345 or FBA5 or FBA8 or FBA2 or FBA4 or FBA1) | -
SBPase_h | Sedoheptulose 1,7-bisphosphate + H2O, water => Orthophosphate + Sedoheptulose 7-phosphate | chloroplast | 3.1.3.37 | 2*(SBPASE) | -
Ru5P kinase | ATP + Ribulose 5-phosphate => Ribulose 1,5-bisphosphate + ADP + H+, proton | chloroplast | 2.7.1.19 | 2*(PRK) | -
GAP dehydrogenase | 3-Phospho-D-glyceroyl phosphate + H+, proton + NADPH => Glyceraldehyde 3-phosphate + NADP+ + Orthophosphate | chloroplast | 1.2.1.13 | 4*(GAPA or GAPA-2) or (2*(GAPA or GAPA-2) and 2*(GAPB)) | 20516587
RuBisCO | CO2, carbon dioxide + Ribulose 1,5-bisphosphate + H2O, water => 2 H+, proton + 2 3-Phosphoglycerate | chloroplast | 4.1.1.39 | 8*(rbcL) and 8*(RBCS1B or RBCS2B or RBCS1A or RBCS3B) | -

Subsystem: Calvin-Benson cycle